A KEGG organism pathway
Organism: Neisseria meningitidis M04-240196 (serogroup B) (Prokaryotes > Bacteria > Betaproteobacteria > Neisseria)
Projected from a reference pathway through KEGG orthologs, so not all of it need apply to this organism.

Reaction sequence 1
1) L-Glutamate => L-Glutamyl-tRNA(Glu). tRNA(Glu) + L-Glutamate + ATP <=> L-Glutamyl-tRNA(Glu) + Diphosphate + AMP (R05578, EC 6.1.1.17). Catalysed by glutamyl-tRNA synthetase: gltX (NMBM04240196_0003).
2) L-Glutamyl-tRNA(Glu) => (S)-4-Amino-5-oxopentanoate. L-Glutamyl-tRNA(Glu) + NADPH + H+ <=> (S)-4-Amino-5-oxopentanoate + tRNA(Glu) + NADP+ (R04109, EC 1.2.1.70). Catalysed by glutamyl-tRNA reductase: hemA (NMBM04240196_1589).
3) (S)-4-Amino-5-oxopentanoate => 5-Aminolevulinate. 5-Aminolevulinate <=> (S)-4-Amino-5-oxopentanoate (R02272, EC 5.4.3.8). Catalysed by glutamate-1-semialdehyde 2,1-aminomutase: hemL (NMBM04240196_1803).
4) 5-Aminolevulinate => Porphobilinogen. 2 5-Aminolevulinate <=> Porphobilinogen + 2 H2O (R00036, EC 4.2.1.24). Catalysed by porphobilinogen synthase: hemB (NMBM04240196_1364).
5) Porphobilinogen => Hydroxymethylbilane. 4 Porphobilinogen + H2O <=> Hydroxymethylbilane + 4 Ammonia (R00084, EC 2.5.1.61). Catalysed by hydroxymethylbilane synthase: hemC (NMBM04240196_1626).
6) Hydroxymethylbilane => Uroporphyrinogen III. Hydroxymethylbilane <=> Uroporphyrinogen III + H2O (R03165, EC 4.2.1.75). Catalysed by uroporphyrinogen-III synthase: hemD (NMBM04240196_1387).
7) Uroporphyrinogen III => Coproporphyrinogen III. Uroporphyrinogen III <=> Coproporphyrinogen III + 4 CO2 (R03197, EC 4.1.1.37). Catalysed by uroporphyrinogen decarboxylase: hemE (NMBM04240196_1383).
8) Coproporphyrinogen III => Protoporphyrinogen IX. Coproporphyrinogen III + 2 S-Adenosyl-L-methionine <=> Protoporphyrinogen IX + 2 CO2 + 2 L-Methionine + 2 5'-Deoxyadenosine (R06895, EC 1.3.98.3). Catalysed by oxygen-independent coproporphyrinogen III oxidase: hemN (NMBM04240196_0389).
9) Protoporphyrinogen IX => Protoporphyrin. Protoporphyrinogen IX + 3 Acceptor <=> Protoporphyrin + 3 Reduced acceptor (R12605, EC 1.3.99.-). Catalysed by protoporphyrinogen IX oxidase: NMBM04240196_0318.
10) Protoporphyrin => Heme. Protoporphyrin + Fe2+ <=> Heme + 2 H+ (R00310, EC 4.98.1.1). Catalysed by protoporphyrin/coproporphyrin ferrochelatase: hemH (NMBM04240196_1449).

Reaction sequence 2
1) L-Glutamyl-tRNA(Glu) => (S)-4-Amino-5-oxopentanoate. Reaction R04109 (hemA), as in step 2 of reaction sequence 1.
2) (S)-4-Amino-5-oxopentanoate => 5-Aminolevulinate. Reaction R02272 (hemL), as in step 3 of reaction sequence 1.
3) 5-Aminolevulinate => Porphobilinogen. Reaction R00036 (hemB), as in step 4 of reaction sequence 1.
4) Porphobilinogen => Hydroxymethylbilane. Reaction R00084 (hemC), as in step 5 of reaction sequence 1.
5) Hydroxymethylbilane => Uroporphyrinogen III. Reaction R03165 (hemD), as in step 6 of reaction sequence 1.
6) Uroporphyrinogen III => Precorrin 2. 2 S-Adenosyl-L-methionine + Uroporphyrinogen III <=> 2 S-Adenosyl-L-homocysteine + Precorrin 2 (R03194, EC 2.1.1.107). Catalysed by uroporphyrin-III C-methyltransferase / precorrin-2 dehydrogenase / sirohydrochlorin ferrochelatase: cysG (NMBM04240196_1007); uroporphyrin-III C-methyltransferase: NMBM04240196_1386.
7) Precorrin 2 => Sirohydrochlorin. Precorrin 2 + NAD+ <=> Sirohydrochlorin + NADH + H+ (R03947, EC 1.3.1.76). Catalysed by uroporphyrin-III C-methyltransferase / precorrin-2 dehydrogenase / sirohydrochlorin ferrochelatase: cysG.
8) Sirohydrochlorin => Siroheme. Siroheme + 2 H+ <=> Fe2+ + Sirohydrochlorin (R02864, EC 4.99.1.4). Catalysed by uroporphyrin-III C-methyltransferase / precorrin-2 dehydrogenase / sirohydrochlorin ferrochelatase: cysG.

Further reactions
Coproporphyrin III => Fe-coproporphyrin III. Fe-coproporphyrin III + 2 H+ <=> Coproporphyrin III + Fe2+ (R11329, EC 4.99.1.9). Catalysed by protoporphyrin/coproporphyrin ferrochelatase: hemH.
Uroporphyrinogen I => Coproporphyrinogen I. Uroporphyrinogen I <=> Coproporphyrinogen I + 4 CO2 (R04972, EC 4.1.1.37). Catalysed by uroporphyrinogen decarboxylase: hemE.
Fe2+ => Fe3+. Oxygen + 4 Fe2+ + 4 H+ <=> 4 Fe3+ + 2 H2O (R00078, EC 1.16.3.1). Catalysed by bacterioferritin: bfrA (NMBM04240196_0994), bfrB (NMBM04240196_0995).
Heme => Biliverdin-IX-delta + Fe2+. Heme + 3 Reduced acceptor + 3 Oxygen <=> Biliverdin-IX-delta + CO + Fe2+ + 3 Acceptor + 3 H2O (R11816, EC 1.14.99.58). Catalysed by heme oxygenase (biliverdin-IX-beta and delta-forming): NMBM04240196_0563.
Heme => Biliverdin-IX-beta + Fe2+. Heme + 3 Reduced acceptor + 3 Oxygen <=> Biliverdin-IX-beta + CO + Fe2+ + 3 Acceptor + 3 H2O (R11817, EC 1.14.99.58). Catalysed by heme oxygenase (biliverdin-IX-beta and delta-forming): NMBM04240196_0563.

Name of this pathway: Porphyrin metabolism - Neisseria meningitidis M04-240196 (serogroup B)
KEGG pathway nmq00860
Class: Metabolism > Metabolism of cofactors and vitamins

Modules complete in this genome
Heme biosynthesis, plants and bacteria, glutamate => heme (M00121)
Siroheme biosynthesis, glutamyl-tRNA => siroheme (M00846)
